AGORA2 Bacillus amyloliquefaciens TA208: Galactose metabolism
Organism: Bacillus amyloliquefaciens TA208
6 reactions and 7 genes.

1. 6-phospho-beta-galactosidase (6PGALSZ2i), EC 3.2.1.85
   H2O + Lactose 6-phosphate ⇌ 6-Phospho-D-galactose + beta D-glucose  (cytosol)
   Genes: BAMTA208_RS10700

2. Galactokinase (GALK), EC 2.7.1.6
   ATP + D-Galactose → ADP + D-galactopyranose 1-phosphate + H+  (cytosol)
   Genes: BAMTA208_RS18675

3. Galactose-1-Phosphate Uridylyltransferase (GALT), EC 2.7.7.10, 2.7.7.64
   D-galactopyranose 1-phosphate + H+ + UTP ⇌ Diphosphate + UDP-D-galactose(2-)  (cytosol)
   Genes: BAMTA208_RS20270 or BAMTA208_RS18670

4. UDPglucose 4-Epimerase (UDPG4E), EC 5.1.3.2
   UDPglucose ⇌ UDP-D-galactose(2-)  (cytosol)
   Genes: BAMTA208_RS18990

5. UDPglucose-Hexose-1-Phosphate Uridylyltransferase (UGLT), EC 2.7.7.12
   D-galactopyranose 1-phosphate + UDPglucose ⇌ D-Glucose 1-phosphate + UDP-D-galactose(2-)  (cytosol)

6. UTP-Glucose-1-Phosphate Uridylyltransferase (GALU), EC 2.7.7.9
   D-Glucose 1-phosphate + H+ + UTP ⇌ Diphosphate + UDPglucose  (cytosol)
   Genes: BAMTA208_RS07665 or BAMTA208_RS17445

Genes: BAMTA208_RS10700, BAMTA208_RS18675, BAMTA208_RS20270, BAMTA208_RS18670, BAMTA208_RS07665, BAMTA208_RS17445, BAMTA208_RS18990